Lipopolysaccharide biosynthesis in Coxiella burnetii Dugway 5J108-111
Subsystem of KBase model GCF_000017105.1, a genome-scale metabolic model of Coxiella burnetii Dugway 5J108-111. It holds 18 reactions and 9 genes.
The model file names no subsystems; reactions are grouped by the subsystem or pathway that their identifiers have in BiGG, VMH, KEGG or MetaCyc, so a group may be only a fragment of its pathway.

reaction | equation | compartment | EC | gene rule | PMID
rxn02331_c0: phosphoenolpyruvate:D-arabinose-5-phosphate C-(1-carboxyvinyl)transferase (phosphate-hydrolysing, 2-carboxy-2-oxoethyl-forming) | H2O + Phosphoenolpyruvate + D-Arabinose5-phosphate -> Phosphate + 3-Deoxy-D-manno-octulosonate8-phosphate | cytosol | 2.5.1.55, 4.1.2.16 | CBUD_RS01650 | -
rxn02404_c0: 3-Deoxy-D-manno-octulosonate-8-phosphate 8-phosphohydrolase | H2O + 3-Deoxy-D-manno-octulosonate8-phosphate -> Phosphate + KDO | cytosol | 3.1.3.45 | CBUD_RS03830 | -
rxn02405_c0: CTP:3-deoxy-D-manno-octulosonate cytidylyltransferase | CTP + KDO -> PPi + H+ + CMP-KDO | cytosol | 2.7.7.38 | CBUD_RS08005 | -
rxn03182_c0: CMP-3-deoxy-D-manno-oct-2-ulosonate:lipid IVA 3-deoxy-D-manno-oct-2-ulosonate transferase | CMP-KDO + Lipid IV(A) -> CMP + H+ + KDO-lipid IV(A) | cytosol | 2.4.99.12 | - | -
rxn03439_c0: CMP-3-deoxy-D-manno-oct-2-ulosonate:(KDO)-lipid IVA 3-deoxy-D-manno-oct-2-ulosonate transferase | CMP-KDO + KDO-lipid IV(A) -> CMP + H+ + kdo2-lipid iva | cytosol | 2.4.99.13 | - | -
rxn06865_c0: Endotoxin Synthesis (lauroyl transferase) | kdo2-lipid iva + Dodecanoyl-ACP -> Lauroyl-KDO2-lipid IV(A) + ACP | cytosol | 2.3.1.-, 2.3.1.241 | - | -
rxn06848_c0: Endotoxin Synthesis (myristoyl transferase) | Lauroyl-KDO2-lipid IV(A) + Myristoyl-ACP -> kdo2-lipid a + ACP | cytosol | 2.3.1.- | - | -
rxn06729_c0: (R)-3-Hydroxytetradecanoly-[acyl-carrier-protein]:UDP-N-acetyl-glucosamine 3-O-(3-hydroxytetradecanoyl)transferase | UDP-N-acetylglucosamine + H+ + HMA -> UDP-3-O-(beta-hydroxymyristoyl)-N-acetylglucosamine + ACP | cytosol | 2.3.1.129 | CBUD_RS03160 | -
rxn03146_c0: UDP-3-O-[(3R)-3-hydroxymyristoyl]-N-acetylglucosamine amidohydrolase | H2O + UDP-3-O-(beta-hydroxymyristoyl)-N-acetylglucosamine <-> Acetate + UDP-3-O-(beta-hydroxymyristoyl)-D-glucosamine | cytosol | 3.5.1.108 | CBUD_RS09795 | -
rxn06723_c0: (3R)-3-hydroxymyristoyl-[acyl-carrier protein]:UDP-3-O-[(3R)-3-hydroxymyristoyl]-alpha-D-glucosamine N-acetyltransferase | UDP-3-O-(beta-hydroxymyristoyl)-D-glucosamine + HMA -> UDP-2,3-bis(3-hydroxytetradecanoyl)glucosamine + ACP | cytosol | 2.3.1.191 | CBUD_RS03150 | -
rxn03159_c0: UDP-2,3-bis(3-hydroxytetradecanoyl)glucosamine:2,3-bis-(3-hydroxytetradecanoyl)-alpha-D-glucosaminyl-1-phosphate 2,3-bis(3-hydroxytetradecanoyl)-glucosaminyltransferase | UDP-2,3-bis(3-hydroxytetradecanoyl)glucosamine + Lipid X <-> UDP + Lipid A disaccharide | cytosol | 2.4.1.182 | CBUD_RS03185 | -
rxn03181_c0: ATP:2,3,2',3'-tetrakis(3-hydroxytetradecanoyl)-D-glucosaminyl-beta-D-1,6-glucosaminyl-alpha-phosphate 4-O'-phosphotransferase | ATP + Lipid A disaccharide <-> ADP + H+ + Lipid IV(A) | cytosol | 2.7.1.130 | CBUD_RS04620 | -
rxn03130_c0: UDP-2,3-bis[(3R)-3-hydroxymyristoyl]-alpha-D-glucosamine 2,3-bis[(3R)-3-hydroxymyristoyl]-beta-D-glucosaminyl 1-phosphate phosphohydrolase | H2O + UDP-2,3-bis(3-hydroxytetradecanoyl)glucosamine -> 2 H+ + UMP + Lipid X | cytosol | 3.6.1.54 | CBUD_RS02695 | -
rxn03917_c0: D-glycero-beta-D-manno-heptose-7-phosphate aldose-ketose-isomerase | Sedoheptulose7-phosphate -> D-Glycero-D-manno-heptose7-phosphate | cytosol | 5.3.1.28 | - | -
rxn03918_c0: ATP:D-glycero-beta-D-manno-heptose 7-phosphate 1-phosphotransferase | ATP + D-Glycero-D-manno-heptose7-phosphate -> ADP + H+ + D-Glycero-D-manno-heptose1-7-bisphosphate | cytosol | 2.7.1.167 | - | -
rxn03919_c0: D-glycero-beta-D-manno-heptose 1,7-bisphosphate 7-phosphohydrolase | H2O + D-Glycero-D-manno-heptose1-7-bisphosphate -> Phosphate + D-Glycero-D-manno-heptose1-phosphate | cytosol | 3.1.3.82 | - | -
rxn03916_c0: ATP:D-glycero-beta-D-manno-heptose 1-phosphate adenylyltransferase | ATP + D-Glycero-D-manno-heptose1-phosphate -> PPi + ADP-D-glycero-D-manno-heptose | cytosol | 2.7.7.70 | - | -
rxn03511_c0: ADP-D-glycero-D-manno-heptose 6-epimerase | ADP-D-glycero-D-manno-heptose -> ADP-L-glycero-D-manno-heptose | cytosol | 5.1.3.20 | - | -

Genes: CBUD_RS04620, CBUD_RS01650, CBUD_RS03830, CBUD_RS03185, CBUD_RS03150, CBUD_RS09795, CBUD_RS08005, CBUD_RS03160, CBUD_RS02695